SRR9206388.asm1 (Gibbons-Lab/2021_microbiome_course_data): Transport, Inner Membrane (part 2 of 2)
Organism: an organism or community that the file does not name
204 reactions and 79 genes.
The model file names no subsystems; reactions are grouped by the subsystem or pathway that their identifiers have in BiGG, VMH, KEGG or MetaCyc, so a group may be only a fragment of its pathway.

reaction | equation | compartment | EC | gene rule | PMID
PA141abcpp: Phosphatidate transport via ABC system (n-C14:1, periplasm) | ATP [cytosol] + H2O [cytosol] + 1,2-ditetradec-7-enoyl-sn-glycerol 3-phosphate [cytosol] => ADP [cytosol] + H+ [cytosol] + 1,2-ditetradec-7-enoyl-sn-glycerol 3-phosphate [periplasm] + Phosphate [cytosol] | several | - | k141_390_96 | -
PA160abcpp: Phosphatidate transport via ABC system (n-C16:0, periplasm) | ATP [cytosol] + H2O [cytosol] + 1,2-dihexadecanoyl-sn-glycerol 3-phosphate [cytosol] => ADP [cytosol] + H+ [cytosol] + 1,2-dihexadecanoyl-sn-glycerol 3-phosphate [periplasm] + Phosphate [cytosol] | several | - | k141_390_96 | -
PA161abcpp: Phosphatidate transport via ABC system (n-C16:1, periplasm) | ATP [cytosol] + H2O [cytosol] + 1,2-dihexadec-9-enoyl-sn-glycerol 3-phosphate [cytosol] => ADP [cytosol] + H+ [cytosol] + 1,2-dihexadec-9-enoyl-sn-glycerol 3-phosphate [periplasm] + Phosphate [cytosol] | several | - | k141_390_96 | -
PA180abcpp: Phosphatidate transport via ABC system (n-C18:0, periplasm) | ATP [cytosol] + H2O [cytosol] + 1,2-dioctadecanoyl-sn-glycerol 3-phosphate [cytosol] => ADP [cytosol] + H+ [cytosol] + 1,2-dioctadecanoyl-sn-glycerol 3-phosphate [periplasm] + Phosphate [cytosol] | several | - | k141_390_96 | -
PA181abcpp: Phosphatidate transport via ABC system (n-C18:1, periplasm) | ATP [cytosol] + H2O [cytosol] + 1,2-dioctadec-11-enoyl-sn-glycerol 3-phosphate [cytosol] => ADP [cytosol] + H+ [cytosol] + 1,2-dioctadec-11-enoyl-sn-glycerol 3-phosphate [periplasm] + Phosphate [cytosol] | several | - | k141_390_96 | -
PE120abcpp: Phosphatidylethanolamine transport via ABC system (n-C12:0, periplasm) | ATP [cytosol] + H2O [cytosol] + Phosphatidylethanolamine (didodecanoyl, n-C12:0) [cytosol] => ADP [cytosol] + H+ [cytosol] + Phosphatidylethanolamine (didodecanoyl, n-C12:0) [periplasm] + Phosphate [cytosol] | several | - | k141_390_96 | -
PE140abcpp: Phosphatidylethanolamine transport via ABC system (n-C14:0, periplasm) | ATP [cytosol] + H2O [cytosol] + Phosphatidylethanolamine (ditetradecanoyl, n-C14:0) [cytosol] => ADP [cytosol] + H+ [cytosol] + Phosphatidylethanolamine (ditetradecanoyl, n-C14:0) [periplasm] + Phosphate [cytosol] | several | - | k141_390_96 | -
PE141abcpp: Phosphatidylethanolamine transport via ABC system (n-C14:1, periplasm) | ATP [cytosol] + H2O [cytosol] + Phosphatidylethanolamine (ditetradec-7-enoyl, n-C14:1) [cytosol] => ADP [cytosol] + H+ [cytosol] + Phosphatidylethanolamine (ditetradec-7-enoyl, n-C14:1) [periplasm] + Phosphate [cytosol] | several | - | k141_390_96 | -
PE160abcpp: Phosphatidylethanolamine transport via ABC system (n-C16:0, periplasm) | ATP [cytosol] + H2O [cytosol] + Phosphatidylethanolamine (dihexadecanoyl, n-C16:0) [cytosol] => ADP [cytosol] + H+ [cytosol] + Phosphatidylethanolamine (dihexadecanoyl, n-C16:0) [periplasm] + Phosphate [cytosol] | several | - | k141_390_96 | -
PE161abcpp: Phosphatidylethanolamine transport via ABC system (n-C16:1, periplasm) | ATP [cytosol] + H2O [cytosol] + Phosphatidylethanolamine (dihexadec-9enoyl, n-C16:1) [cytosol] => ADP [cytosol] + H+ [cytosol] + Phosphatidylethanolamine (dihexadec-9enoyl, n-C16:1) [periplasm] + Phosphate [cytosol] | several | - | k141_390_96 | -
PE180abcpp: Phosphatidylethanolamine transport via ABC system (n-C18:0, periplasm) | ATP [cytosol] + H2O [cytosol] + Phosphatidylethanolamine (dioctadecanoyl, n-C18:0) [cytosol] => ADP [cytosol] + H+ [cytosol] + Phosphatidylethanolamine (dioctadecanoyl, n-C18:0) [periplasm] + Phosphate [cytosol] | several | - | k141_390_96 | -
PE181abcpp: Phosphatidylethanolamine transport via ABC system (n-C18:1, periplasm) | ATP [cytosol] + H2O [cytosol] + Phosphatidylethanolamine (dioctadec-11-enoyl, n-C18:1) [cytosol] => ADP [cytosol] + H+ [cytosol] + Phosphatidylethanolamine (dioctadec-11-enoyl, n-C18:1) [periplasm] + Phosphate [cytosol] | several | - | k141_390_96 | -
PG120abcpp: Phosphatidylglycerol transport via ABC system (n-C12:0, periplasm) | ATP [cytosol] + H2O [cytosol] + Phosphatidylglycerol (didodecanoyl, n-C12:0) [cytosol] => ADP [cytosol] + H+ [cytosol] + Phosphatidylglycerol (didodecanoyl, n-C12:0) [periplasm] + Phosphate [cytosol] | several | - | k141_390_96 | -
PG140abcpp: Phosphatidylglycerol transport via ABC system (n-C14:0, periplasm) | ATP [cytosol] + H2O [cytosol] + Phosphatidylglycerol (ditetradecanoyl, n-C14:0) [cytosol] => ADP [cytosol] + H+ [cytosol] + Phosphatidylglycerol (ditetradecanoyl, n-C14:0) [periplasm] + Phosphate [cytosol] | several | - | k141_390_96 | -
PG141abcpp: Phosphatidylglycerol transport via ABC system (n-C14:1, periplasm) | ATP [cytosol] + H2O [cytosol] + Phosphatidylglycerol (ditetradec-7-enoyl, n-C14:1) [cytosol] => ADP [cytosol] + H+ [cytosol] + Phosphatidylglycerol (ditetradec-7-enoyl, n-C14:1) [periplasm] + Phosphate [cytosol] | several | - | k141_390_96 | -
PG160abcpp: Phosphatidylglycerol transport via ABC system (n-C16:0, periplasm) | ATP [cytosol] + H2O [cytosol] + Phosphatidylglycerol (dihexadecanoyl, n-C16:0) [cytosol] => ADP [cytosol] + H+ [cytosol] + Phosphatidylglycerol (dihexadecanoyl, n-C16:0) [periplasm] + Phosphate [cytosol] | several | - | k141_390_96 | -
PG161abcpp: Phosphatidylglycerol transport via ABC system (n-C16:1, periplasm) | ATP [cytosol] + H2O [cytosol] + Phosphatidylglycerol (dihexadec-9-enoyl, n-C16:1) [cytosol] => ADP [cytosol] + H+ [cytosol] + Phosphatidylglycerol (dihexadec-9-enoyl, n-C16:1) [periplasm] + Phosphate [cytosol] | several | - | k141_390_96 | -
PG180abcpp: Phosphatidylglycerol transport via ABC system (n-C18:0, periplasm) | ATP [cytosol] + H2O [cytosol] + Phosphatidylglycerol (dioctadecanoyl, n-C18:0) [cytosol] => ADP [cytosol] + H+ [cytosol] + Phosphatidylglycerol (dioctadecanoyl, n-C18:0) [periplasm] + Phosphate [cytosol] | several | - | k141_390_96 | -
PG181abcpp: Phosphatidylglycerol transport via ABC system (n-C18:1, periplasm) | ATP [cytosol] + H2O [cytosol] + Phosphatidylglycerol (dioctadec-11-enoyl, n-C18:1) [cytosol] => ADP [cytosol] + H+ [cytosol] + Phosphatidylglycerol (dioctadec-11-enoyl, n-C18:1) [periplasm] + Phosphate [cytosol] | several | - | k141_390_96 | -
PGP120abcpp: Phosphatidylglycerophosphate transport via ABC system (n-C12:0, periplasm) | ATP [cytosol] + H2O [cytosol] + Phosphatidylglycerophosphate (didodecanoyl, n-C12:0) [cytosol] => ADP [cytosol] + H+ [cytosol] + Phosphatidylglycerophosphate (didodecanoyl, n-C12:0) [periplasm] + Phosphate [cytosol] | several | - | k141_390_96 | -
PGP140abcpp: Phosphatidylglycerophosphate transport via ABC system (n-C14:0, periplasm) | ATP [cytosol] + H2O [cytosol] + Phosphatidylglycerophosphate (ditetradecanoyl, n-C14:0) [cytosol] => ADP [cytosol] + H+ [cytosol] + Phosphatidylglycerophosphate (ditetradecanoyl, n-C14:0) [periplasm] + Phosphate [cytosol] | several | - | k141_390_96 | -
PGP141abcpp: Phosphatidylglycerophosphate transport via ABC system (n-C14:1, periplasm) | ATP [cytosol] + H2O [cytosol] + Phosphatidylglycerophosphate (ditetradec-7-enoyl, n-C14:1) [cytosol] => ADP [cytosol] + H+ [cytosol] + Phosphatidylglycerophosphate (ditetradec-7-enoyl, n-C14:1) [periplasm] + Phosphate [cytosol] | several | - | k141_390_96 | -
PGP160abcpp: Phosphatidylglycerophosphate transport via ABC system (n-C16:0, periplasm) | ATP [cytosol] + H2O [cytosol] + Phosphatidylglycerophosphate (dihexadecanoyl, n-C16:0) [cytosol] => ADP [cytosol] + H+ [cytosol] + Phosphatidylglycerophosphate (dihexadecanoyl, n-C16:0) [periplasm] + Phosphate [cytosol] | several | - | k141_390_96 | -
PGP161abcpp: Phosphatidylglycerophosphate transport via ABC system (n-C16:1, periplasm) | ATP [cytosol] + H2O [cytosol] + Phosphatidylglycerophosphate (dihexadec-9-enoyl, n-C16:1) [cytosol] => ADP [cytosol] + H+ [cytosol] + Phosphatidylglycerophosphate (dihexadec-9-enoyl, n-C16:1) [periplasm] + Phosphate [cytosol] | several | - | k141_390_96 | -
PGP180abcpp: Phosphatidylglycerophosphate transport via ABC system (n-C18:0, periplasm) | ATP [cytosol] + H2O [cytosol] + Phosphatidylglycerophosphate (dioctadecanoyl, n-C18:0) [cytosol] => ADP [cytosol] + H+ [cytosol] + Phosphatidylglycerophosphate (dioctadecanoyl, n-C18:0) [periplasm] + Phosphate [cytosol] | several | - | k141_390_96 | -
PGP181abcpp: Phosphatidylglycerophosphate transport via ABC system (n-C18:1, periplasm) | ATP [cytosol] + H2O [cytosol] + Phosphatidylglycerophosphate (dioctadec-11-enoyl, n-C18:1) [cytosol] => ADP [cytosol] + H+ [cytosol] + Phosphatidylglycerophosphate (dioctadec-11-enoyl, n-C18:1) [periplasm] + Phosphate [cytosol] | several | - | k141_390_96 | -
PIt7ipp: Phosphate transport in via three Na+ symporter (periplasm) | 3 Sodium [periplasm] + Phosphate [periplasm] => 3 Sodium [cytosol] + Phosphate [cytosol] | several | - | k141_516_18 | -
PPA_1pp: Inorganic diphosphatase (one proton translocation) (periplasm) | H2O [cytosol] + Diphosphate [cytosol] => H+ [periplasm] + 2 Phosphate [cytosol] | several | 3.6.1.1 | k141_390_138 | -
PPAt4pp: Na+/Propionate symporter (periplasm) | Sodium [periplasm] + Propionate (n-C3:0) [periplasm] => Sodium [cytosol] + Propionate (n-C3:0) [cytosol] | several | - | - | -
PPOHt2pp: Propanol transport in via proton symport (periplasm) | H+ [periplasm] + 1-Propanol [periplasm] => H+ [cytosol] + 1-Propanol [cytosol] | several | - | - | -
PROGLYabcpp: L-Prolinylglycine (Pro-Gly) transport via ABC system (periplasm) | ATP [cytosol] + H2O [cytosol] + L-Prolinylglycine [periplasm] => ADP [cytosol] + H+ [cytosol] + Phosphate [cytosol] + L-Prolinylglycine [cytosol] | several | - | k141_109_137 | -
PROabcpp: L-proline transport via ABC system (periplasm) | ATP [cytosol] + H2O [cytosol] + L-Proline [periplasm] => ADP [cytosol] + H+ [cytosol] + Phosphate [cytosol] + L-Proline [cytosol] | several | - | k141_432_9 or k141_644_229 or k141_7_30 or (k141_432_10 and k141_432_9) | -
PTRCabcpp: Putrescine transport via ABC system (periplasm) | ATP [cytosol] + H2O [cytosol] + Putrescine [periplasm] => ADP [cytosol] + H+ [cytosol] + Phosphate [cytosol] + Putrescine [cytosol] | several | 3.6.3.31 | k141_286_232 or (k141_286_230 and k141_286_232) or (k141_286_230 and k141_466_123) or (k141_286_231 and k141_286_232) or (k141_286_230 and k141_286_231 and k141_286_232) or (k141_286_230 and k141_286_231 and k141_466_123) | -
PTRCt2pp: Putrescine transport in via proton symport | H+ [periplasm] + Putrescine [periplasm] => H+ [cytosol] + Putrescine [cytosol] | several | - | k141_644_142 | -
PYRt4pp: Pyruvate transport via sodium symport | Sodium [periplasm] + Pyruvate [periplasm] => Sodium [cytosol] + Pyruvate [cytosol] | several | - | - | -
P_XYLtpp: P methyltoluene passive diffusion | P-methyltoluene [periplasm] => P-methyltoluene [cytosol] | several | - | - | -
RHA50tpp: R 3 Hydroxy acid transport diffusion C50   periplasm | 3 Hydroxypentanoic acid [periplasm] <=> 3 Hydroxypentanoic acid [cytosol] | several | - | - | -
RIBabcpp: D-ribose transport via ABC system (periplasm) | ATP [cytosol] + H2O [cytosol] + D-Ribose [periplasm] => ADP [cytosol] + H+ [cytosol] + Phosphate [cytosol] + D-Ribose [cytosol] | several | 3.6.3.17 | k141_286_141 or k141_609_268 or (k141_286_141 and k141_432_7) | -
SALCHS4abcpp: Salmochelin S4 transport via ABC system periplasm | ATP [cytosol] + H2O [cytosol] + Salmochelin-S4 [cytosol] => ADP [cytosol] + H+ [cytosol] + Phosphate [cytosol] + Salmochelin-S4 [periplasm] | several | - | k141_432_209 or k141_432_210 | -
SO3abcpp: Sulfite transport via ABC system (periplasm) | ATP [cytosol] + H2O [cytosol] + Sulfite [periplasm] => ADP [cytosol] + H+ [cytosol] + Phosphate [cytosol] + Sulfite [cytosol] | several | - | k141_339_12 or k141_654_67 | -
SO4t4pp_1: Sulfate transport via sodium symport | Sodium [periplasm] + Sulfate [periplasm] => Sodium [cytosol] + Sulfate [cytosol] | several | - | k141_466_83 | -
TARTt2_3pp: D-tartrate transport via proton symport (3 H) (periplasm) | 3 H+ [periplasm] + D-tartrate [periplasm] => 3 H+ [cytosol] + D-tartrate [cytosol] | several | - | k141_487_93 | -
THMDt2pp: Thymidine transport in via proton symport (periplasm) | H+ [periplasm] + Thymidine [periplasm] => H+ [cytosol] + Thymidine [cytosol] | several | - | k141_164_228 | -
THRabcpp: L-threonine transport via ABC system (periplasm) | ATP [cytosol] + H2O [cytosol] + L-Threonine [periplasm] => ADP [cytosol] + H+ [cytosol] + Phosphate [cytosol] + L-Threonine [cytosol] | several | - | k141_339_10 or (k141_286_141 and k141_339_10) or (k141_339_10 and k141_390_3) | -
TNTtpp: Trinitrotoluene transport via diffusion  periplasm to cytosol  irreversible | 2 4 6 Trinitrotoluene [periplasm] => 2 4 6 Trinitrotoluene [cytosol] | several | - | - | -
TOLtpp: Toluene transport via diffusion | Toluene [periplasm] => Toluene [cytosol] | several | - | - | -
TREptspp: Trehalose transport via PEP:Pyr PTS (periplasm) | Phosphoenolpyruvate [cytosol] + Trehalose [periplasm] => Pyruvate [cytosol] + Alpha,alpha'-Trehalose 6-phosphate [cytosol] | several | 2.7.1.69 | k141_286_59 | -
TTRCYCt2pp: Tetracycline transport | H+ [periplasm] + Tetracycline [periplasm] => H+ [cytosol] + Tetracycline [cytosol] | several | - | - | -
URATEtpp: Uric acid transporter | H+ [periplasm] + Urate [periplasm] => H+ [cytosol] + Urate [cytosol] | several | - | k141_609_114 | -
URAt2pp: Uracil transport in via proton symport (periplasm) | H+ [periplasm] + Uracil [periplasm] => H+ [cytosol] + Uracil [cytosol] | several | - | k141_609_114 or k141_654_168 | -
UREAtpp: Urea transport via facilitate diffusion (periplasm) | Urea [periplasm] <=> Urea [cytosol] | several | - | k141_164_134 | -
URIt2pp: Uridine transport in via proton symport (periplasm) | H+ [periplasm] + Uridine [periplasm] => H+ [cytosol] + Uridine [cytosol] | several | - | k141_164_228 | -
VALabcpp: L-valine transport via ABC system (periplasm) | ATP [cytosol] + H2O [cytosol] + L-Valine [periplasm] => ADP [cytosol] + H+ [cytosol] + Phosphate [cytosol] + L-Valine [cytosol] | several | - | k141_339_10 or k141_644_229 or (k141_286_141 and k141_339_10) or (k141_339_10 and k141_390_3) or (k141_339_10 and k141_7_30) | -
XANt2pp: Xanthine transport in via proton symport (periplasm) | H+ [periplasm] + Xanthine [periplasm] => H+ [cytosol] + Xanthine [cytosol] | several | - | k141_609_114 or k141_654_168 | -
XANtpp: Xanthine reversible transport (periplasm) | Xanthine [periplasm] <=> Xanthine [cytosol] | several | - | - | -
XTSNt2rpp: Xanthosine transport via proton symport (periplasm) | H+ [periplasm] + Xanthosine [periplasm] => H+ [cytosol] + Xanthosine [cytosol] | several | - | k141_164_228 | -
XYLt2pp: D-xylose transport in via proton symport (periplasm) | H+ [periplasm] + D-Xylose [periplasm] => H+ [cytosol] + D-Xylose [cytosol] | several | - | k141_109_58 or k141_634_103 or k141_634_22 | -
4HBZt3pp: 4-hydroxybenzoate transport out via antiporter | 4-Hydroxybenzoate [cytosol] + H+ [periplasm] => 4-Hydroxybenzoate [periplasm] + H+ [cytosol] | several | - | - | -
UHBZ1t_pp: UHBZ1t LPAREN pp RPAREN | 4-Hydroxybenzoate [periplasm] + H+ [periplasm] => 4-Hydroxybenzoate [cytosol] + H+ [cytosol] | several | - | k141_70_34 | -
AI2abcpp: Autoinducer-2 ABC transporter | ATP [cytosol] + H2O [cytosol] + (2R,4S)-2-methyl-2,3,3,4-tetrahydroxytetrahydrofuran [periplasm] => ADP [cytosol] + H+ [cytosol] + (2R,4S)-2-methyl-2,3,3,4-tetrahydroxytetrahydrofuran [cytosol] + Phosphate [cytosol] | several | - | k141_286_141 | -
AI2tpp: Quorum signal AI-2 exporter | (2R,4S)-2-methyl-2,3,3,4-tetrahydroxytetrahydrofuran [cytosol] => (2R,4S)-2-methyl-2,3,3,4-tetrahydroxytetrahydrofuran [periplasm] | several | - | - | -
ARGabcpp: L-arginine transport via ABC system (periplasm) | L-Arginine [periplasm] + ATP [cytosol] + H2O [cytosol] => ADP [cytosol] + L-Arginine [cytosol] + H+ [cytosol] + Phosphate [cytosol] | several | 3.6.3.21 | k141_156_44 or k141_339_12 or k141_644_229 or k141_654_67 | -
ARGt3pp: L-arginine transport out via proton antiport (cytoplasm to periplasm) | L-Arginine [cytosol] + H+ [periplasm] => L-Arginine [periplasm] + H+ [cytosol] | several | - | - | -
CD2t4pp: Cadmium (Cd+2) transport out via proton antiport (periplasm) | Cadmium [cytosol] + H+ [periplasm] + Potassium [periplasm] => Cadmium [periplasm] + H+ [cytosol] + Potassium [cytosol] | several | - | (k141_609_453 and k141_609_454) or (k141_609_96 and k141_609_98) or (k141_408_33 and k141_609_453 and k141_609_454) or (k141_408_33 and k141_609_96 and k141_609_98) | -
NH4t4pp: Ammonium transport out via K+ antiport (periplasm) | Potassium [cytosol] + Ammonium [periplasm] => Potassium [periplasm] + Ammonium [cytosol] | several | - | k141_286_161 | -
COBALTt4pp: Cobalt transport out via proton antiporter (periplasm) | Co2+ [cytosol] + H+ [periplasm] + Potassium [periplasm] => Co2+ [periplasm] + H+ [cytosol] + Potassium [cytosol] | several | - | (k141_609_453 and k141_609_454) or (k141_609_96 and k141_609_98) or (k141_408_33 and k141_609_453 and k141_609_454) or (k141_408_33 and k141_609_96 and k141_609_98) | -
FE2t4pp: Iron(II) transport out via antiport (periplasm) | Fe2+ [cytosol] + H+ [periplasm] + Potassium [periplasm] => Fe2+ [periplasm] + H+ [cytosol] + Potassium [cytosol] | several | - | (k141_609_453 and k141_609_454) or (k141_609_96 and k141_609_98) or (k141_408_33 and k141_609_453 and k141_609_454) or (k141_408_33 and k141_609_96 and k141_609_98) | -
FE2Gabcpp: Iron (II) transport via ABC system (GTP) (periplasm) | Fe2+ [periplasm] + GTP [cytosol] + H2O [cytosol] => Fe2+ [cytosol] + GDP [cytosol] + H+ [cytosol] + Phosphate [cytosol] | several | - | k141_466_46 | -
HKtpp: H+/K+ gastric/non-gastric P-ATPase and ABC ATPase (periplasm) | ATP [cytosol] + H2O [cytosol] + Potassium [periplasm] => ADP [cytosol] + H+ [periplasm] + Potassium [cytosol] + Phosphate [cytosol] | several | 3.6.3.10, 3.6.3.12 | k141_644_209 and k141_644_210 and k141_644_211 | -
NI2t4pp: Nickel transport out via antiport (periplasm) | H+ [periplasm] + Potassium [periplasm] + Nickel [cytosol] => H+ [cytosol] + Potassium [cytosol] + Nickel [periplasm] | several | - | (k141_609_453 and k141_609_454) or (k141_609_96 and k141_609_98) or (k141_408_33 and k141_609_453 and k141_609_454) or (k141_408_33 and k141_609_96 and k141_609_98) | -
ZN2t4pp: Zinc transport out via antiport (periplasm) | H+ [periplasm] + Potassium [periplasm] + Zinc [cytosol] => H+ [cytosol] + Potassium [cytosol] + Zinc [periplasm] | several | - | (k141_609_453 and k141_609_454) or (k141_609_96 and k141_609_98) or (k141_408_33 and k141_609_453 and k141_609_454) or (k141_408_33 and k141_609_96 and k141_609_98) | -
CRO4abcpp: Chromate transport via ABC system (periplasm) | ATP [cytosol] + Chromate [periplasm] + H2O [cytosol] => ADP [cytosol] + Chromate [cytosol] + H+ [cytosol] + Phosphate [cytosol] | several | - | k141_339_12 or k141_654_67 | -
CRO4t3pp: Chromate transport out via proton antiport (cytoplasm to periplasm) | Chromate [cytosol] + H+ [periplasm] => Chromate [periplasm] + H+ [cytosol] | several | - | k141_432_24 | -
CYSabc2pp: L-cysteine export via ABC system (cytoplasm to periplasm) | ATP [cytosol] + L-Cysteine [cytosol] + H2O [cytosol] => ADP [cytosol] + L-Cysteine [periplasm] + H+ [cytosol] + Phosphate [cytosol] | several | 3.6.3.21 | (k141_109_137 and k141_432_209) or (k141_109_137 and k141_654_139) or (k141_390_96 and k141_654_139) | -
CYSabcpp: L-cysteine uptake via ABC system (periplasm) | ATP [cytosol] + L-Cysteine [periplasm] + H2O [cytosol] => ADP [cytosol] + L-Cysteine [cytosol] + H+ [cytosol] + Phosphate [cytosol] | several | 3.6.3.21 | k141_339_12 or k141_390_127 | -
DARBt2rpp: D-arabinose transport via proton symport (periplasm) | D Arabinose [periplasm] + H+ [periplasm] => D Arabinose [cytosol] + H+ [cytosol] | several | - | k141_634_103 | -
DARBt3ipp: D-arabinose transport via proton antiport (periplasm) | D Arabinose [cytosol] + H+ [periplasm] => D Arabinose [periplasm] + H+ [cytosol] | several | - | - | -
GLYBabcpp: Glycine betaine transport via ABC system (periplasm) | ATP [cytosol] + Glycine betaine [periplasm] + H2O [cytosol] => ADP [cytosol] + Glycine betaine [cytosol] + H+ [cytosol] + Phosphate [cytosol] | several | - | k141_432_9 or (k141_432_10 and k141_432_9) or (k141_432_10 and k141_432_11 and k141_432_9) | -
GLYBt3pp: Glycine betaine transport via proton antiport (periplasm) | Glycine betaine [cytosol] + H+ [periplasm] => Glycine betaine [periplasm] + H+ [cytosol] | several | - | - | -
GLYt4pp: Glycine transport in via sodium symport (periplasm) | Glycine [periplasm] + Sodium [periplasm] => Glycine [cytosol] + Sodium [cytosol] | several | - | k141_609_111 | -
GLYtpp: Glycine transport via facillitated diffusion | Glycine [cytosol] <=> Glycine [periplasm] | several | - | k141_164_134 | -
GTHRDabc2pp: Glutathione export via ABC system (cytoplasm to periplasm) | ATP [cytosol] + Reduced glutathione [cytosol] + H2O [cytosol] => ADP [cytosol] + Reduced glutathione [periplasm] + H+ [cytosol] + Phosphate [cytosol] | several | - | k141_432_209 or (k141_109_137 and k141_432_209) or (k141_109_137 and k141_654_139) or (k141_390_96 and k141_654_139) | -
GTHRDabcpp: Reduced glutathione via ABC system (periplasm) | ATP [cytosol] + Reduced glutathione [periplasm] + H2O [cytosol] => ADP [cytosol] + Reduced glutathione [cytosol] + H+ [cytosol] + Phosphate [cytosol] | several | - | k141_432_86 | -
LYSabcpp: L-lysine transport via ABC system (periplasm) | ATP [cytosol] + H2O [cytosol] + L-Lysine [periplasm] => ADP [cytosol] + H+ [cytosol] + L-Lysine [cytosol] + Phosphate [cytosol] | several | 3.6.3.21 | k141_339_12 or k141_390_127 or k141_644_229 | -
LYSt3pp: L-lysine transport out via proton antiport (cytoplasm to periplasm) | H+ [periplasm] + L-Lysine [cytosol] => H+ [cytosol] + L-Lysine [periplasm] | several | - | k141_609_437 | -
MN2tipp: Manganese transport in via permease (no H+) | Manganese [cytosol] => Manganese [periplasm] | several | - | k141_164_14 | -
MNt2pp: Manganese (Mn+2) transport in via proton symport (periplasm) | H+ [periplasm] + Manganese [periplasm] => H+ [cytosol] + Manganese [cytosol] | several | - | k141_286_74 or (k141_390_3 and k141_644_95) | -
PHEME2abcpp: Protoheme transport via ABC system  periplasm to cytosol | ATP [cytosol] + H2O [cytosol] + Protoheme [periplasm] => ADP [cytosol] + H+ [cytosol] + Protoheme [cytosol] + Phosphate [cytosol] | several | - | k141_598_145 and k141_654_13 | -
PHEMEabcpp: Protoheme transport via ABC system (periplasm) | ATP [cytosol] + H2O [cytosol] + Protoheme [cytosol] => ADP [cytosol] + H+ [cytosol] + Protoheme [periplasm] + Phosphate [cytosol] | several | 3.6.3.41 | k141_432_86 or k141_466_123 | -
SPMDabcpp: Spermidine transport via ABC system (periplasm) | ATP [cytosol] + H2O [cytosol] + Spermidine [periplasm] => ADP [cytosol] + H+ [cytosol] + Phosphate [cytosol] + Spermidine [cytosol] | several | 3.6.3.31 | k141_286_232 or (k141_286_230 and k141_286_232) or (k141_286_231 and k141_286_232) or (k141_286_230 and k141_286_231 and k141_286_232) | -
SPMDt3pp: Spermidine transport out via proton antiport (periplasm) | H+ [periplasm] + Spermidine [cytosol] => H+ [cytosol] + Spermidine [periplasm] | several | - | - | -